Pathway: Phosphotransferase system (PTS) - Buchnera aphidicola LL01 (Acyrthosiphon pisum)
KEGG pathway bua02060
Organism: Buchnera aphidicola LL01 (Acyrthosiphon pisum) (Prokaryotes > Bacteria > Enterobacteria > Buchnera)
Derived from the reference map by orthology, which does not show that the pathway is active here.
Class: Environmental Information Processing > Membrane transport

[Interactions and regulation (reference wiring, genes placed by orthology)]
* CWO_00300 [ptsI] activates CWO_00305 [ptsH] by phosphorylation.
* CWO_00305 [ptsH] activates the complex of CWO_00295 [crr] + CWO_01875 [ptsG], CWO_00295 [crr] and CWO_02995 [mtlA] by phosphorylation.
* The complex of CWO_00295 [crr] + CWO_01875 [ptsG] is linked to D-Glucose 6-phosphate (relation type not given).
* CWO_00295 [crr] is linked to Maltose 6'-phosphate/D-Glucose 6-phosphate (relation type not given).
* CWO_00295 [crr] is linked to Arbutin 6-phosphate/Salicin 6-phosphate/6-Phospho-beta-D-glucosyl-(1,4)-D-glucose (relation type not given).
* CWO_00295 [crr] is linked to N-Acetylmuramic acid 6-phosphate (relation type not given).
* CWO_00295 [crr] is linked to alpha,alpha'-Trehalose 6-phosphate (relation type not given).
* CWO_02995 [mtlA] is linked to D-Mannitol 1-phosphate (relation type not given).
* D-Glucose is linked to the complex of CWO_00295 [crr] + CWO_01875 [ptsG] (relation type not given).
* Maltose/D-Glucose is linked to CWO_00295 [crr] (relation type not given).
* Arbutin/Salicin/Cellobiose is linked to CWO_00295 [crr] (relation type not given).
* alpha,alpha-Trehalose is linked to CWO_00295 [crr] (relation type not given).
* N-Acetylmuramate is linked to CWO_00295 [crr] (relation type not given).
* Mannitol is linked to CWO_02995 [mtlA] (relation type not given).

[Genes]
* CWO_00300: phosphoenolpyruvate-protein phosphotransferase [K08483; EC 2.7.3.9]
* CWO_00305: phosphocarrier protein HPr [K02784]
* CWO_00295: glucose-specific PTS system component [K02777; EC 2.7.1.-]
* CWO_01875: glucose-specific PTS system IIBC components [K02779; EC 2.7.1.199]
* CWO_02995: PTS system mannitol-specific IIABC component [K02800; EC 2.7.1.197]
